One subsystem of agita_genomic (mishakula-group/Dechloromonas_agitata_GSM), a genome-scale metabolic model of an organism or community that the file does not name: 11 reactions and 9 genes.
The model file names no subsystems; reactions are grouped by the subsystem or pathway that their identifiers have in BiGG, VMH, KEGG or MetaCyc, so a group may be only a fragment of its pathway.

- ATP0 [agitata_c] + CoA0 [agitata_c] + L-Malate0 [agitata_c] + 0.01 agitata_rxn00934_agitata_c0_agitata_c upper bound [fraction_reaction] -> ADP0 [agitata_c] + Malyl-CoA0 [agitata_c] + Phosphate0 [agitata_c]. (S)-Malate:CoA ligase (ADP-forming) (EC 6.2.1.9), encoded by agitata_NZ_KI912532_1_1792599_1793756 and agitata_NZ_KI912532_1_1793771_1794661.
- 1,2-Ethanediol0 [agitata_c] + NAD0 [agitata_c] + 0.01 agitata_rxn01305_agitata_c0_agitata_c upper bound [fraction_reaction] <-> Glycolaldehyde0 [agitata_c] + H+0 [agitata_c] + NADH0 [agitata_c] + 0.01 agitata_rxn01305_agitata_c0_agitata_c lower bound [fraction_reaction]. 1,2-Ethanediol:NAD+ oxidoreductase (EC 1.1.1.77), encoded by agitata_NZ_KI912532_1_1578442_1579611.
- H+0 [agitata_c] + Oxalate0 [agitata_c] + Succinyl-CoA0 [agitata_c] + 0.01 agitata_rxn01136_agitata_c0_agitata_c upper bound [fraction_reaction] <-> Oxalyl-CoA0 [agitata_c] + Succinate0 [agitata_c] + 0.01 agitata_rxn01136_agitata_c0_agitata_c lower bound [fraction_reaction]. Succinyl-CoA:oxalate CoA-transferase (EC 2.8.3.2), encoded by agitata_NZ_KI912532_1_3487556_3486393.
- CoA0 [agitata_c] + Glyoxalate0 [agitata_c] + NADP0 [agitata_c] + 0.01 agitata_rxn00326_agitata_c0_agitata_c upper bound [fraction_reaction] <-> NADPH0 [agitata_c] + Oxalyl-CoA0 [agitata_c] + 0.01 agitata_rxn00326_agitata_c0_agitata_c lower bound [fraction_reaction]. Glyoxylate:NADP+ oxidoreductase (CoA-oxalylating) (EC 1.2.1.17), no gene assigned.
- Acetoacetyl-CoA0 [agitata_c] + H+0 [agitata_c] + NADPH0 [agitata_c] + 0.01 agitata_rxn01453_agitata_c0_agitata_c lower bound [fraction_reaction] -> NADP0 [agitata_c] + (S)-3-Hydroxybutyryl-CoA0 [agitata_c]. (R)-3-Hydroxybutanoyl-CoA:NADP+ oxidoreductase (EC 1.1.1.36), encoded by agitata_NZ_KI912532_1_2270378_2272243.
- (S)-3-Hydroxybutyryl-CoA0 [agitata_c] + 0.01 agitata_rxn02168_agitata_c0_agitata_c upper bound [fraction_reaction] <-> Crotonyl-CoA0 [agitata_c] + H2O0 [agitata_c] + 0.01 agitata_rxn02168_agitata_c0_agitata_c lower bound [fraction_reaction]. (3R)-3-Hydroxybutanoyl-CoA hydro-lyase (EC 4.2.1.55), encoded by agitata_NZ_KI912532_1_258952_258188 or agitata_NZ_KI912532_1_673748_674509.
- L-erythro-3-Methylmalyl-CoA0 [agitata_c] + 0.01 agitata_rxn03440_agitata_c0_agitata_c upper bound [fraction_reaction] <-> Mesaconyl-CoA0 [agitata_c] + H2O0 [agitata_c] + 0.01 agitata_rxn03440_agitata_c0_agitata_c lower bound [fraction_reaction]. R05076, no gene assigned.
- Glycerate0 + NADP0 -> Tartronate semialdehyde0 + H+0 + NADPH0 in the agitata_c. (R)-Glycerate:NADP+ oxidoreductase (EC 1.1.1.60), encoded by agitata_NZ_KI912532_1_1814170_1815024. Closed in the default model.
- Glyoxalate0 [agitata_c] + H+0 [agitata_c] + Propionyl-CoA0 [agitata_c] + 0.01 agitata_rxn00682_agitata_c0_agitata_c upper bound [fraction_reaction] <-> L-erythro-3-Methylmalyl-CoA0 [agitata_c] + 0.01 agitata_rxn00682_agitata_c0_agitata_c lower bound [fraction_reaction]. L-erythro-3-Methylmalyl-CoA glyoxylate-lyase (propanoyl-CoA-forming) (EC 4.1.3.24), no gene assigned.
- D-threo-Isocitric acid0 [agitata_c] + 0.01 agitata_rxn15045_agitata_c0_agitata_c upper bound [fraction_reaction] <-> Glyoxalate0 [agitata_c] + Succinate0 [agitata_c] + 0.01 agitata_rxn15045_agitata_c0_agitata_c lower bound [fraction_reaction]. isocitrate glyoxylate-lyase (succinate-forming) (EC 4.1.3.1), encoded by agitata_NZ_KI912532_1_3467002_3468306.
- D-erythro-Isocitric acid0 [agitata_c] + 0.01 agitata_rxn15046_agitata_c0_agitata_c upper bound [fraction_reaction] <-> Glyoxalate0 [agitata_c] + Succinate0 [agitata_c] + 0.01 agitata_rxn15046_agitata_c0_agitata_c lower bound [fraction_reaction]. isocitrate glyoxylate-lyase (succinate-forming) (EC 4.1.3.1), encoded by agitata_NZ_KI912532_1_3467002_3468306.

Genes: agitata_NZ_KI912532_1_1792599_1793756, agitata_NZ_KI912532_1_1793771_1794661, agitata_NZ_KI912532_1_3487556_3486393, agitata_NZ_KI912532_1_1814170_1815024, agitata_NZ_KI912532_1_1578442_1579611, agitata_NZ_KI912532_1_2270378_2272243, agitata_NZ_KI912532_1_258952_258188, agitata_NZ_KI912532_1_673748_674509, agitata_NZ_KI912532_1_3467002_3468306

Subsystem: Glyoxylate and dicarboxylate metabolism